One subsystem of Path2Models BMID000000140864, a genome-scale metabolic model of Methylobacterium populi (strain ATCC BAA-705 / NCIMB 13946 / BJ001): 17 reactions and 19 genes.
The model assigns no subsystems; reactions are grouped by the KEGG pathway of their KEGG reaction, so a group may be only a fragment of its pathway. Arrows are two-way because the pipeline did not curate directions.

reaction | equation | compartment | EC | gene rule | PMID
R07765 | H(+) + NADH(2-) + (2E)-Octadecenoyl-[acp] <=> Octadecanoyl-[acyl-carrier protein] + NAD(+) | intracellular | 1.3.1.93 | fabI or fabI | -
Acyl-[acyl-carrier-protein],hydrogen-donor:oxygen oxidoreductase | Oleoyl-[acyl-carrier protein] + 2 H2O + an oxidized electron acceptor <=> Octadecanoyl-[acyl-carrier protein] + AH2 + dioxygen | intracellular | 1.14.19.2 | MPOP_RS11130 | -
steroyl-CoA,hydrogen-donor:oxygen oxidoreductase | 2 H(+) + 2 ferrocytochrome b5 + stearoyl-CoA(4-) + dioxygen <=> 2 ferricytochrome b5 + 2 H2O + oleoyl-CoA(4-) | intracellular | 1.14.19.1 | MPOP_RS11130 or MetaCyc_GHMI_2274_MONOMER | -
Oleoyl-CoA hydrolase | H2O + oleoyl-CoA(4-) <=> H(+) + CoA + oleate | intracellular | 3.1.2.-, 3.1.2.2, 3.1.2.20 | tesB or MPOP_RS22110 | -
R07764 | H2O + (2E)-Octadecenoyl-[acp] <=> 3-Hydroxyoctadecanoyl-[acp] | intracellular | 4.2.1.134 | MPOP_RS25040 or fabZ | -
R07763 | H(+) + 3-Oxostearoyl-[acp] + NADPH <=> 3-Hydroxyoctadecanoyl-[acp] + NADP(+) | intracellular | 1.1.1.100 | MPOP_RS01825 or fabG or MPOP_RS06260 | -
R07759 | H(+) + 3-oxooctadecanoyl-CoA(4-) + NADPH <=> 3-hydroxyoctadecanoyl-CoA(4-) + NADP(+) | intracellular | 1.1.1.-, 1.1.1.211, 1.1.1.330 | MPOP_RS01825 or fabG or MPOP_RS06260 | -
R07760 | H2O + trans-2-octadecenoyl-CoA(4-) <=> 3-hydroxyoctadecanoyl-CoA(4-) | intracellular | 4.2.1.-, 4.2.1.134, 4.2.1.17, 4.2.1.74 | - | -
R07761 | H(+) + NADPH + trans-2-octadecenoyl-CoA(4-) <=> stearoyl-CoA(4-) + NADP(+) | intracellular | 1.3.1.-, 1.3.1.38 | - | -
Stearoyl-CoA hydrolase | H2O + stearoyl-CoA(4-) <=> H(+) + CoA + stearate | intracellular | 3.1.2.2, 3.1.2.20 | tesB or MPOP_RS22110 | -
R07762 | CO(2) + 3-Oxostearoyl-[acp] + holo-[acyl-carrier protein] <=> carboxyacetyl-[acyl-carrier protein] + palmitoyl-[acyl-carrier protein] | intracellular | 2.3.1.179, 2.3.1.199, 2.3.1.41 | fabF or MPOP_RS25030 or MPOP_RS25035 or fabB | -
R07951 | H2O + (2E,6Z,9Z,12Z,15Z,18Z)-Tetracosahexa-2,6,9,12,15,18-enoyl-CoA <=> (6Z,9Z,12Z,15Z,18Z)-3-Hydroxytetracosapenta-6,9,12,15,18-enoyl-CoA | intracellular | 4.2.1.- | MPOP_RS17100 | -
Palmitoyl-CoA hydrolase | H2O + palmitoyl-CoA <=> H(+) + palmitate + CoA | intracellular | 3.1.2.2, 3.1.2.22 | MPOP_RS09110 or MPOP_RS12505 or tesB or MPOP_RS22110 or MPOP_RS19530 or MetaCyc_GHMI_2093_MONOMER | -
R07935 | H2O + (2E,6Z,9Z,12Z,15Z,18Z,21Z)-Tetracosahepta-2,6,9,12,15,18,21-enoyl- CoA <=> (6Z,9Z,12Z,15Z,18Z,21Z)-3-Hydroxytetracosahexa-6,9,12,15,18,21- enoyl-CoA | intracellular | 4.2.1.-, 4.2.1.74 | MPOP_RS17100 | -
Icosanoyl-CoA hydrolase | H(+) + CoA + arachidate <=> icosanoyl-CoA(4-) + H2O | intracellular | 3.1.2.2 | MetaCyc_GHMI_2093_MONOMER | -
R08179 | H(+) + CoA + all-cis-5,8,11,14,17-icosapentaenoate <=> eicosapentaenoyl-CoA + H2O | intracellular | 3.1.2.2 | MetaCyc_GHMI_2093_MONOMER | -
R08182 | H(+) + CoA + all-cis-icosa-8,11,14-trienoate <=> dihomo γ-linolenoyl-CoA + H2O | intracellular | 3.1.2.2 | MetaCyc_GHMI_2093_MONOMER | -

Genes: fabI, MPOP_RS25040, fabZ, fabF, MPOP_RS25030, MPOP_RS25035, fabB, MPOP_RS01825, fabG, MPOP_RS06260, MPOP_RS17100, MPOP_RS09110, MPOP_RS12505, tesB, MPOP_RS22110, MPOP_RS19530, MetaCyc_GHMI_2093_MONOMER, MPOP_RS11130, MetaCyc_GHMI_2274_MONOMER

Subsystem: Biosynthesis of unsaturated fatty acids